Leptospira interrogans serovar Copenhageni str. Fiocruz L1-130 SEED model (ModelSEED/ProjectNotebooks): Purine conversions
Organism: Leptospira interrogans serovar Copenhageni
12 reactions and 9 genes.

1. dGTP triphosphohydrolase (rxn01352), EC 3.1.5.1
   H2O + dGTP <-> H+ + Deoxyguanosine + Triphosphate  (cytosol)
   Genes: peg.1619

2. ATP:AMP phosphotransferase (rxn01127), EC 2.7.4.3
   ATP + dAMP <-> ADP + dADP  (cytosol)
   Genes: peg.2768

3. Deoxyadenosine aminohydrolase (rxn01858), EC 3.5.4.4
   H2O + H+ + Deoxyadenosine -> NH3 + Deoxyinosine  (cytosol)
   Genes: peg.443

4. Adenosine aminohydrolase (rxn01137), EC 3.5.4.4
   H2O + H+ + Adenosine -> NH3 + Inosine  (cytosol)
   Genes: peg.443

5. IMP:pyrophosphate phosphoribosyltransferase (rxn00836), EC 2.4.2.8
   PRPP + HYXN -> PPi + IMP  (cytosol)
   Genes: peg.3341

6. IMP:L-aspartate ligase (GDP-forming) (rxn00838), EC 6.3.4.4
   GTP + L-Aspartate + IMP -> Phosphate + GDP + 2 H+ + Adenylosuccinate  (cytosol)
   Genes: peg.2492

7. N6-(1,2-Dicarboxyethyl)AMP AMP-lyase (rxn00800), EC 4.3.2.2
   Adenylosuccinate <-> AMP + Fumarate  (cytosol)
   Genes: peg.988

8. IMP:NAD+ oxidoreductase (rxn00834), EC 1.1.1.205
   H2O + NAD + IMP <-> NADH + H+ + XMP  (cytosol)
   Genes: peg.1865

9. ATP:AMP phosphotransferase (rxn00097), EC 2.7.4.3
   ATP + AMP <-> 2 ADP  (cytosol)
   Genes: peg.2768

10. ATP:nucleoside-diphosphate phosphatransferase (rxn00237), EC 2.7.4.6
   ATP + GDP <-> ADP + GTP  (cytosol)
   Genes: peg.3231

11. GMP:pyrophosphate phosphoribosyltransferase (rxn00915), EC 2.4.2.7
   PRPP + Guanine -> PPi + GMP  (cytosol)
   Genes: peg.3341

12. AMP:pyrophosphate phosphoribosyltransferase (rxn00139), EC 2.4.2.7
   PRPP + Adenine -> PPi + AMP  (cytosol)
   Genes: peg.3533